1262988.0 (lanl/friendlyNets): Lysine biosynthesis
Organism: Firmicutes bacterium CAG:95
14 reactions and 8 genes.
The model file names no subsystems; reactions are grouped by the subsystem or pathway that their identifiers have in BiGG, VMH, KEGG or MetaCyc, so a group may be only a fragment of its pathway.

reaction | equation | compartment | EC | gene rule | PMID
L-aspartate-4-semialdehyde hydro-lyase [adding pyruvate and cyclizing; (2S,4S)-4-hydroxy-2,3,4,5-tetrahydrodipicolinate-forming] | Pyruvate + L-Aspartate4-semialdehyde ⇌ (2S,4S)-4-Hydroxy-2,3,4,5-tetrahydrodipicolinate + H2O + H+ | cytosol | 4.3.3.7 | CDF06670.1 | -
2,3,4,5-tetrahydrodipicolinate:NADP+ 4-oxidoreductase | H2O + NADP + tetrahydrodipicolinate ⇌ NADPH + H+ + (2S,4S)-4-Hydroxy-2,3,4,5-tetrahydrodipicolinate | cytosol | - | CDF06669.1 | -
2,3,4,5-tetrahydrodipicolinate:NAD+ 4-oxidoreductase | H2O + NAD + tetrahydrodipicolinate ⇌ NADH + H+ + (2S,4S)-4-Hydroxy-2,3,4,5-tetrahydrodipicolinate | cytosol | 1.17.1.8 | CDF06669.1 | -
LL-2,6-Diaminoheptanedioate 2-epimerase | LL-2,6-Diaminopimelate ⇌ meso-2,6-Diaminopimelate | cytosol | 5.1.1.7 | CDF08707.1 | -
UDP-N-acetylmuramoyl-L-alanyl-D-glutamate:(L)-meso-2,6-diaminoheptanedioate gamma-ligase (ADP-forming) | UDP-N-acetylmuramoyl-L-alanyl-D-glutamate + ATP + meso-2,6-Diaminopimelate → UDP-N-acetylmuramoyl-L-alanyl-D-gamma-glutamyl-meso-2-6-diaminopimelate + ADP + Phosphate + H+ | cytosol | 6.3.2.13 | CDF06434.1 | -
UDP-N-acetylmuramoyl-L-alanyl-D-glutamyl-meso-2,6-diaminoheptanedioate:D-alanyl-D-alanine ligase(ADP-forming) | ATP + Ala-Ala + UDP-N-acetylmuramoyl-L-alanyl-D-gamma-glutamyl-meso-2-6-diaminopimelate → ADP + Phosphate + H+ + UDP-N-acetylmuramoyl-L-alanyl-D-glutamyl-6-carboxy-L-lysyl-D-alanyl- D-alanine | cytosol | 6.3.2.10, 6.3.2.15 | CDF08664.1 | -
meso-2,6-diaminoheptanedioate:NADP+ oxidoreductase (deaminating) | H2O + NADP + meso-2,6-Diaminopimelate ⇌ L-2-Amino-6-oxopimelate + NADPH + NH3 + H+ | cytosol | 1.4.1.16 | CDF06709.1 | -
rxn03012 | L-2-Amino-6-oxopimelate → H2O + H+ + tetrahydrodipicolinate | cytosol | 3.5.99.- | - | -
2,3,4,5-Tetrahydrodipicolinate:NADP+ oxidoreductase | NADP + tetrahydrodipicolinate ⇌ NADPH + H+ + Dihydrodipicolinate | cytosol | 1.3.1.26 | CDF06669.1 | -
Acetyl-CoA:L-2,3,4,5-tetrahydrodipicolinate N2-acetyltransferase | H2O + Acetyl-CoA + tetrahydrodipicolinate → CoA + L-2-Acetamido-6-oxopimelate | cytosol | 2.3.1.89 | - | -
Acetyl-L,L-diaminopimelate aminotransferase | L-2-Acetamido-6-oxopimelate + L-Glutamate → N-acetyl-LL-2,6-diaminopimelate + 2-Oxoglutarate | cytosol | 2.6.1.- | - | -
LL-2,6-diaminoheptanedioate:2-oxoglutarate aminotransferase | 2-Oxoglutarate + LL-2,6-Diaminopimelate → tetrahydrodipicolinate + H2O + L-Glutamate + H+ | cytosol | 2.6.1.83 | CDF08375.1 | -
N6-Acetyl-LL-2,6-diaminoheptanedioate amidohydrolase | H2O + N-acetyl-LL-2,6-diaminopimelate → Acetate + LL-2,6-Diaminopimelate | cytosol | 3.5.1.47 | - | -
meso-2,6-diaminoheptanedioate carboxy-lyase (L-lysine-forming) | H+ + meso-2,6-Diaminopimelate → L-Lysine + CO2 | cytosol | 4.1.1.20 | CDF06469.1 | -

Genes: CDF08707.1, CDF06434.1, CDF06709.1, CDF06469.1, CDF08375.1, CDF08664.1, CDF06669.1, CDF06670.1